Transport, solvent extrusion in an organism or community that the file does not name
Subsystem of 1080_or_mb1_mdr_rdr_dp_mb2_lib_bz_fix (JorgeAEP/JorgeEspejel_MasterThesis), a genome-scale metabolic model of an organism or community that the file does not name. It holds 10 reactions and 5 genes.
The model file names no subsystems; reactions are grouped by the subsystem or pathway that their identifiers have in BiGG, VMH, KEGG or MetaCyc, so a group may be only a fragment of its pathway.

reaction | equation | compartment | EC | gene rule | PMID
FALDep: Formaldehyde extrusion pump | Formaldehyde [cytosol] + H+ [periplasm] => Formaldehyde [extracellular space] + H+ [cytosol] | several | - | NOCFIE_03064 and NOCFIE_03391 | -
FALDtpp2: Formaldehyde extrusion  pp | Formaldehyde [cytosol] + H+ [periplasm] => Formaldehyde [periplasm] + H+ [cytosol] | several | - | NOCFIE_00958 or NOCFIE_03594 | -
IND3ACtpp: Indole 3 acetic acid export  periplasm | H+ [periplasm] + Indole 3 acetate [cytosol] => H+ [cytosol] + Indole 3 acetate [periplasm] | several | - | - | -
INDOLEt5: Indole transport out via proton antiport  cytosolexternal | H+ [periplasm] + Indole [cytosol] => H+ [cytosol] + Indole [extracellular space] | several | - | NOCFIE_03391 | -
INDOLEt6: Indole transport out via proton antiport  periplasmexternal | H+ [periplasm] + Indole [periplasm] => H+ [cytosol] + Indole [extracellular space] | several | - | NOCFIE_03391 | -
TOLt5: Toluene  transport out via proton antiport  cytosolexternal | H+ [periplasm] + Toluene [cytosol] => H+ [cytosol] + Toluene [extracellular space] | several | - | NOCFIE_03391 | -
TOLt7: Toluene  transport out via proton antiport  cytosolperiplasm | H+ [periplasm] + Toluene [cytosol] => H+ [cytosol] + Toluene [periplasm] | several | - | NOCFIE_02670 | -
TOLt6: Toluene transport out via proton antiport  periplasmexternal | H+ [periplasm] + Toluene [periplasm] => H+ [cytosol] + Toluene [extracellular space] | several | - | NOCFIE_03391 | -
TTRCYCt5: Tetracycline transport via TtgABC  system | H+ [periplasm] + Tetracycline [cytosol] => H+ [cytosol] + Tetracycline [extracellular space] | several | - | NOCFIE_03391 | -
TTRCYCt7pp: Tetracycline Efflux  MSF | H+ [periplasm] + Tetracycline [cytosol] => H+ [cytosol] + Tetracycline [periplasm] | several | - | NOCFIE_02670 | -

Genes: NOCFIE_03064, NOCFIE_03391, NOCFIE_00958, NOCFIE_03594, NOCFIE_02670